# Phospholipid Biosynthesis CL(10:0/19:1(9Z)/10:0/19:1(9Z)) (SMP0567125)

Organism: Escherichia coli DH1
Category: Metabolite Pathway / Metabolic

## Description
Phospholipids are membrane components in E. coli. The major phospholipids of E. coli are phosphatidylethanolamine, phosphatidylglycerol, and cardiolipin. All phospholipids contain sn-glycerol-3-phosphate esterified with fatty acids at the sn-1 and sn-2 positions. The reaction starts from a glycerone phosphate (dihydroxyacetone phosphate) produced in glycolysis. The glycerone phosphate is transformed into an sn-glycerol 3-phosphate (glycerol 3 phosphate) by NADPH-driven glycerol-3-phosphate dehydrogenase. sn-Glycerol 3-phosphate is transformed to a 1-acyl-sn-glycerol 3-phosphate (lysophosphatidic acid). This can be achieved by an sn-glycerol-3-phosphate acyltransferase that interacts either with a long-chain acyl-CoA or with an acyl-[acp]. The 1-acyl-sn-glycerol 3-phosphate is transformed into a 1,2-diacyl-sn-glycerol 3-phosphate (phosphatidic acid) through a 1-acylglycerol-3-phosphate O-acyltransferase. This compound is then converted into a CPD-diacylglycerol through a CTP phosphatidate cytididyltransferase. CPD-diacylglycerol can be transformed either into an L-1-phosphatidylserine or an L-1-phosphatidylglycerol-phosphate through a phosphatidylserine synthase or a phosphatidylglycerophosphate synthase, respectively. The L-1-phosphatidylserine transforms into L-1-phosphatidylethanolamine through a phosphatidylserine decarboxylase. On the other hand, L-1-phosphatidylglycerol-phosphate gets transformed into an L-1-phosphatidyl-glycerol through a phosphatidylglycerophosphatase. These 2 products combine to produce a cardiolipin and an ethanolamine. The L-1 phosphatidyl-glycerol can also interact with cardiolipin synthase resulting in a glycerol and a cardiolipin.

## References
PMID 8041620, PMID 9278503, PMID 16738553, PMID 10074094, PMID 6251087, PMID 6997313, PMID 1557036, PMID 2995358, PMID 2002065, PMID 9205837, PMID 3042771, PMID 7610040, PMID 3003065, PMID 8195097, PMID 9097040, PMID 2846511, PMID 8940025